A KEGG organism pathway
Organism: Chlamydia trachomatis L2/434/Bu (Prokaryotes > Bacteria > Chlamydiota > Chlamydia) (part 1 of 3)
Derived from the reference map by orthology, which does not show that the pathway is active here.

## Reaction sequence 1
1) Acetyl-[acyl-carrier protein] + Malonyl-[acyl-carrier protein] <=> Acetoacetyl-[acp]. Acetyl-[acyl-carrier protein] + Malonyl-[acyl-carrier protein] <=> Acetoacetyl-[acp] + CO2 + Acyl-carrier protein (R04355, EC 2.3.1.179). Catalysed by 3-oxoacyl-[acyl-carrier-protein] synthase II: fabF (CTL0139).
2) Acetoacetyl-[acp] <=> (3R)-3-Hydroxybutanoyl-[acyl-carrier protein]. (3R)-3-Hydroxybutanoyl-[acyl-carrier protein] + NADP+ <=> Acetoacetyl-[acp] + NADPH + H+ (R04533, EC 1.1.1.100). Catalysed by 3-oxoacyl-[acyl-carrier protein] reductase: fabG (CTL0489).
3) (3R)-3-Hydroxybutanoyl-[acyl-carrier protein] <=> But-2-enoyl-[acyl-carrier protein]. (3R)-3-Hydroxybutanoyl-[acyl-carrier protein] <=> But-2-enoyl-[acyl-carrier protein] + H2O (R04428, EC 4.2.1.59). Catalysed by 3-hydroxyacyl-[acyl-carrier-protein] dehydratase: fabZ (CTL0794).
4) But-2-enoyl-[acyl-carrier protein] <=> Butyryl-[acp]. Butyryl-[acp] + NAD+ <=> But-2-enoyl-[acyl-carrier protein] + NADH + H+ (R04429, EC 1.3.1.9). Catalysed by enoyl-[acyl-carrier protein] reductase I: fabI (CTL0359). Alternatively: Butyryl-[acp] + NADP+ <=> But-2-enoyl-[acyl-carrier protein] + NADPH + H+ (R04430, EC 1.3.1.10). Catalysed by enoyl-[acyl-carrier protein] reductase I: fabI.
5) Butyryl-[acp] + Malonyl-[acyl-carrier protein] <=> 3-Oxohexanoyl-[acp]. Butyryl-[acp] + Malonyl-[acyl-carrier protein] <=> 3-Oxohexanoyl-[acp] + CO2 + Acyl-carrier protein (R04952, EC 2.3.1.179). Catalysed by 3-oxoacyl-[acyl-carrier-protein] synthase II: fabF.
6) 3-Oxohexanoyl-[acp] <=> (3R)-3-Hydroxyhexanoyl-[acyl-carrier protein]. (3R)-3-Hydroxyhexanoyl-[acyl-carrier protein] + NADP+ <=> 3-Oxohexanoyl-[acp] + NADPH + H+ (R04953, EC 1.1.1.100). Catalysed by 3-oxoacyl-[acyl-carrier protein] reductase: fabG.
7) (3R)-3-Hydroxyhexanoyl-[acyl-carrier protein] <=> trans-Hex-2-enoyl-[acp]. (3R)-3-Hydroxyhexanoyl-[acyl-carrier protein] <=> trans-Hex-2-enoyl-[acp] + H2O (R04954, EC 4.2.1.59). Catalysed by 3-hydroxyacyl-[acyl-carrier-protein] dehydratase: fabZ.
8) trans-Hex-2-enoyl-[acp] <=> Hexanoyl-[acp]. Hexanoyl-[acp] + NAD+ <=> trans-Hex-2-enoyl-[acp] + NADH + H+ (R04955, EC 1.3.1.9). Catalysed by enoyl-[acyl-carrier protein] reductase I: fabI. Alternatively: Hexanoyl-[acp] + NADP+ <=> trans-Hex-2-enoyl-[acp] + NADPH + H+ (R04956, EC 1.3.1.10). Catalysed by enoyl-[acyl-carrier protein] reductase I: fabI.
9) Hexanoyl-[acp] + Malonyl-[acyl-carrier protein] <=> 3-Oxooctanoyl-[acp]. Hexanoyl-[acp] + Malonyl-[acyl-carrier protein] <=> 3-Oxooctanoyl-[acp] + CO2 + Acyl-carrier protein (R04957, EC 2.3.1.179). Catalysed by 3-oxoacyl-[acyl-carrier-protein] synthase II: fabF.
10) 3-Oxooctanoyl-[acp] <=> (3R)-3-Hydroxyoctanoyl-[acyl-carrier protein]. (3R)-3-Hydroxyoctanoyl-[acyl-carrier protein] + NADP+ <=> 3-Oxooctanoyl-[acp] + NADPH + H+ (R04536, EC 1.1.1.100). Catalysed by 3-oxoacyl-[acyl-carrier protein] reductase: fabG.
11) (3R)-3-Hydroxyoctanoyl-[acyl-carrier protein] <=> trans-Oct-2-enoyl-[acp]. (3R)-3-Hydroxyoctanoyl-[acyl-carrier protein] <=> trans-Oct-2-enoyl-[acp] + H2O (R04537, EC 4.2.1.59). Catalysed by 3-hydroxyacyl-[acyl-carrier-protein] dehydratase: fabZ.
12) trans-Oct-2-enoyl-[acp] <=> Octanoyl-[acp]. Octanoyl-[acp] + NAD+ <=> trans-Oct-2-enoyl-[acp] + NADH + H+ (R04958, EC 1.3.1.9). Catalysed by enoyl-[acyl-carrier protein] reductase I: fabI. Alternatively: Octanoyl-[acp] + NADP+ <=> trans-Oct-2-enoyl-[acp] + NADPH + H+ (R04959, EC 1.3.1.10). Catalysed by enoyl-[acyl-carrier protein] reductase I: fabI.
13) Octanoyl-[acp] + Malonyl-[acyl-carrier protein] <=> 3-Oxodecanoyl-[acp]. Octanoyl-[acp] + Malonyl-[acyl-carrier protein] <=> 3-Oxodecanoyl-[acp] + CO2 + Acyl-carrier protein (R04960, EC 2.3.1.179). Catalysed by 3-oxoacyl-[acyl-carrier-protein] synthase II: fabF.
14) 3-Oxodecanoyl-[acp] <=> (3R)-3-Hydroxydecanoyl-[acyl-carrier protein]. (3R)-3-Hydroxydecanoyl-[acyl-carrier protein] + NADP+ <=> 3-Oxodecanoyl-[acp] + NADPH (R04534, EC 1.1.1.100). Catalysed by 3-oxoacyl-[acyl-carrier protein] reductase: fabG.
15) (3R)-3-Hydroxydecanoyl-[acyl-carrier protein] <=> trans-Dec-2-enoyl-[acp]. (3R)-3-Hydroxydecanoyl-[acyl-carrier protein] <=> trans-Dec-2-enoyl-[acp] + H2O (R04535, EC 4.2.1.59). Catalysed by 3-hydroxyacyl-[acyl-carrier-protein] dehydratase: fabZ.
16) trans-Dec-2-enoyl-[acp] <=> Decanoyl-[acp]. Decanoyl-[acp] + NAD+ <=> trans-Dec-2-enoyl-[acp] + NADH + H+ (R04961, EC 1.3.1.9). Catalysed by enoyl-[acyl-carrier protein] reductase I: fabI. Alternatively: Decanoyl-[acp] + NADP+ <=> trans-Dec-2-enoyl-[acp] + NADPH + H+ (R04962, EC 1.3.1.10). Catalysed by enoyl-[acyl-carrier protein] reductase I: fabI.
17) Decanoyl-[acp] + Malonyl-[acyl-carrier protein] <=> 3-Oxododecanoyl-[acp]. Decanoyl-[acp] + Malonyl-[acyl-carrier protein] <=> 3-Oxododecanoyl-[acp] + CO2 + Acyl-carrier protein (R04963, EC 2.3.1.179). Catalysed by 3-oxoacyl-[acyl-carrier-protein] synthase II: fabF.
18) 3-Oxododecanoyl-[acp] <=> (3R)-3-Hydroxydodecanoyl-[acyl-carrier protein]. (3R)-3-Hydroxydodecanoyl-[acyl-carrier protein] + NADP+ <=> 3-Oxododecanoyl-[acp] + NADPH + H+ (R04964, EC 1.1.1.100). Catalysed by 3-oxoacyl-[acyl-carrier protein] reductase: fabG.
19) (3R)-3-Hydroxydodecanoyl-[acyl-carrier protein] <=> trans-Dodec-2-enoyl-[acp]. (3R)-3-Hydroxydodecanoyl-[acyl-carrier protein] <=> trans-Dodec-2-enoyl-[acp] + H2O (R04965, EC 4.2.1.59). Catalysed by 3-hydroxyacyl-[acyl-carrier-protein] dehydratase: fabZ.
20) trans-Dodec-2-enoyl-[acp] <=> Dodecanoyl-[acyl-carrier protein]. Dodecanoyl-[acyl-carrier protein] + NAD+ <=> trans-Dodec-2-enoyl-[acp] + NADH + H+ (R04724, EC 1.3.1.9). Catalysed by enoyl-[acyl-carrier protein] reductase I: fabI. Alternatively: Dodecanoyl-[acyl-carrier protein] + NADP+ <=> trans-Dodec-2-enoyl-[acp] + NADPH + H+ (R04725, EC 1.3.1.10). Catalysed by enoyl-[acyl-carrier protein] reductase I: fabI.
21) Dodecanoyl-[acyl-carrier protein] + Malonyl-[acyl-carrier protein] <=> 3-Oxotetradecanoyl-[acp]. Dodecanoyl-[acyl-carrier protein] + Malonyl-[acyl-carrier protein] <=> 3-Oxotetradecanoyl-[acp] + CO2 + Acyl-carrier protein (R04726, EC 2.3.1.179). Catalysed by 3-oxoacyl-[acyl-carrier-protein] synthase II: fabF.
22) 3-Oxotetradecanoyl-[acp] <=> (3R)-3-Hydroxytetradecanoyl-[acyl-carrier protein]. (3R)-3-Hydroxytetradecanoyl-[acyl-carrier protein] + NADP+ <=> 3-Oxotetradecanoyl-[acp] + NADPH + H+ (R04566, EC 1.1.1.100). Catalysed by 3-oxoacyl-[acyl-carrier protein] reductase: fabG.
23) (3R)-3-Hydroxytetradecanoyl-[acyl-carrier protein] <=> trans-Tetradec-2-enoyl-[acp]. (3R)-3-Hydroxytetradecanoyl-[acyl-carrier protein] <=> trans-Tetradec-2-enoyl-[acp] + H2O (R04568, EC 4.2.1.59). Catalysed by 3-hydroxyacyl-[acyl-carrier-protein] dehydratase: fabZ.
24) trans-Tetradec-2-enoyl-[acp] <=> Tetradecanoyl-[acp]. Tetradecanoyl-[acp] + NAD+ <=> trans-Tetradec-2-enoyl-[acp] + NADH + H+ (R04966, EC 1.3.1.9). Catalysed by enoyl-[acyl-carrier protein] reductase I: fabI. Alternatively: Tetradecanoyl-[acp] + NADP+ <=> trans-Tetradec-2-enoyl-[acp] + NADPH + H+ (R04967, EC 1.3.1.10). Catalysed by enoyl-[acyl-carrier protein] reductase I: fabI.
25) Tetradecanoyl-[acp] + Malonyl-[acyl-carrier protein] <=> 3-Oxohexadecanoyl-[acp]. Tetradecanoyl-[acp] + Malonyl-[acyl-carrier protein] <=> 3-Oxohexadecanoyl-[acp] + CO2 + Acyl-carrier protein (R04968, EC 2.3.1.179). Catalysed by 3-oxoacyl-[acyl-carrier-protein] synthase II: fabF.
26) 3-Oxohexadecanoyl-[acp] <=> (3R)-3-Hydroxypalmitoyl-[acyl-carrier protein]. (3R)-3-Hydroxypalmitoyl-[acyl-carrier protein] + NADP+ <=> 3-Oxohexadecanoyl-[acp] + NADPH + H+ (R04543, EC 1.1.1.100). Catalysed by 3-oxoacyl-[acyl-carrier protein] reductase: fabG.
27) (3R)-3-Hydroxypalmitoyl-[acyl-carrier protein] <=> trans-Hexadec-2-enoyl-[acp]. (3R)-3-Hydroxypalmitoyl-[acyl-carrier protein] <=> trans-Hexadec-2-enoyl-[acp] + H2O (R04544, EC 4.2.1.59). Catalysed by 3-hydroxyacyl-[acyl-carrier-protein] dehydratase: fabZ.
28) trans-Hexadec-2-enoyl-[acp] <=> Hexadecanoyl-[acp]. Hexadecanoyl-[acp] + NAD+ <=> trans-Hexadec-2-enoyl-[acp] + NADH + H+ (R04969, EC 1.3.1.9). Catalysed by enoyl-[acyl-carrier protein] reductase I: fabI. Alternatively: Hexadecanoyl-[acp] + NADP+ <=> trans-Hexadec-2-enoyl-[acp] + NADPH + H+ (R04970, EC 1.3.1.10). Catalysed by enoyl-[acyl-carrier protein] reductase I: fabI.

## Reaction sequence 2
1) beta-D-Glucose 6-phosphate <=> D-Glucono-1,5-lactone 6-phosphate. beta-D-Glucose 6-phosphate + NADP+ <=> D-Glucono-1,5-lactone 6-phosphate + NADPH + H+ (R02736, EC 1.1.1.363, 1.1.1.49). Catalysed by glucose-6-phosphate 1-dehydrogenase: zwf (CTL0437). Alternatively: beta-D-Glucose 6-phosphate + NAD+ <=> D-Glucono-1,5-lactone 6-phosphate + NADH + H+ (R10907, EC 1.1.1.363). Catalysed by glucose-6-phosphate 1-dehydrogenase: zwf.
2) D-Glucono-1,5-lactone 6-phosphate <=> 6-Phospho-D-gluconate. D-Glucono-1,5-lactone 6-phosphate + H2O <=> 6-Phospho-D-gluconate (R02035, EC 3.1.1.31). Catalysed by 6-phosphogluconolactonase: devB (CTL0438).
3) 6-Phospho-D-gluconate <=> D-Ribulose 5-phosphate. 6-Phospho-D-gluconate + NADP+ <=> D-Ribulose 5-phosphate + CO2 + NADPH + H+ (R01528, EC 1.1.1.44). Catalysed by 6-phosphogluconate dehydrogenase: gnd (CTL0319). Alternatively: 6-Phospho-D-gluconate + NAD+ <=> D-Ribulose 5-phosphate + CO2 + NADH + H+ (R10221, EC 1.1.1.343). Catalysed by 6-phosphogluconate dehydrogenase: gnd.
4) D-Ribulose 5-phosphate <=> D-Xylulose 5-phosphate (R01529, EC 5.1.3.1). Catalysed by ribulose-phosphate 3-epimerase: araD (CTL0376).
5) From the product of step 3: D-Ribulose 5-phosphate <=> D-Ribose 5-phosphate. D-Ribose 5-phosphate <=> D-Ribulose 5-phosphate (R01056, EC 5.3.1.6). Catalysed by ribose 5-phosphate isomerase A: rpiA (CTL0465).
6) D-Ribose 5-phosphate + D-Xylulose 5-phosphate <=> Sedoheptulose 7-phosphate + D-Glyceraldehyde 3-phosphate. Sedoheptulose 7-phosphate + D-Glyceraldehyde 3-phosphate <=> D-Ribose 5-phosphate + D-Xylulose 5-phosphate (R01641, EC 2.2.1.1). Catalysed by transketolase: tktB (CTL0119).
7) Sedoheptulose 7-phosphate + D-Glyceraldehyde 3-phosphate <=> D-Erythrose 4-phosphate + D-Fructose 6-phosphate (R08575, EC 2.2.1.2). Catalysed by transaldolase: tal (CTL0565).
8) D-Erythrose 4-phosphate + D-Xylulose 5-phosphate <=> D-Fructose 6-phosphate + D-Glyceraldehyde 3-phosphate. D-Fructose 6-phosphate + D-Glyceraldehyde 3-phosphate <=> D-Erythrose 4-phosphate + D-Xylulose 5-phosphate (R01067, EC 2.2.1.1). Catalysed by transketolase: tktB.
9) D-Fructose 6-phosphate <=> alpha-D-Glucose 6-phosphate. alpha-D-Glucose 6-phosphate <=> D-Fructose 6-phosphate (R13199, EC 5.3.1.9). Catalysed by glucose-6-phosphate isomerase: pgi (CTL0633).
10) alpha-D-Glucose 6-phosphate <=> beta-D-Glucose 6-phosphate (R02739, EC 5.3.1.9). Catalysed by glucose-6-phosphate isomerase: pgi.

## Reaction sequence 3
1) L-Glutamate <=> L-Glutamyl-tRNA(Glu). tRNA(Glu) + L-Glutamate + ATP <=> L-Glutamyl-tRNA(Glu) + Diphosphate + AMP (R05578, EC 6.1.1.17). Catalysed by glutamyl-tRNA synthetase: gltX (CTL0705).
2) L-Glutamyl-tRNA(Glu) <=> (S)-4-Amino-5-oxopentanoate. L-Glutamyl-tRNA(Glu) + NADPH + H+ <=> (S)-4-Amino-5-oxopentanoate + tRNA(Glu) + NADP+ (R04109, EC 1.2.1.70). Catalysed by glutamyl-tRNA reductase: hemA (CTL0031).
3) (S)-4-Amino-5-oxopentanoate <=> 5-Aminolevulinate. 5-Aminolevulinate <=> (S)-4-Amino-5-oxopentanoate (R02272, EC 5.4.3.8). Catalysed by glutamate-1-semialdehyde 2,1-aminomutase: hemL (CTL0462).
4) 5-Aminolevulinate <=> Porphobilinogen. 2 5-Aminolevulinate <=> Porphobilinogen + 2 H2O (R00036, EC 4.2.1.24). Catalysed by porphobilinogen synthase: hemB (CTL0001).
5) Porphobilinogen <=> Hydroxymethylbilane. 4 Porphobilinogen + H2O <=> Hydroxymethylbilane + 4 Ammonia (R00084, EC 2.5.1.61). Catalysed by hydroxymethylbilane synthase: hemC (CTL0551).
6) Hydroxymethylbilane <=> Uroporphyrinogen III. Hydroxymethylbilane <=> Uroporphyrinogen III + H2O (R03165, EC 4.2.1.75). Catalysed by uroporphyrinogen-III synthase: CTL0692.
7) Uroporphyrinogen III <=> Coproporphyrinogen III. Uroporphyrinogen III <=> Coproporphyrinogen III + 4 CO2 (R03197, EC 4.1.1.37). Catalysed by uroporphyrinogen decarboxylase: hemE (CTL0116).
8) Coproporphyrinogen III <=> Protoporphyrinogen IX. Coproporphyrinogen III + 2 S-Adenosyl-L-methionine <=> Protoporphyrinogen IX + 2 CO2 + 2 L-Methionine + 2 5'-Deoxyadenosine (R06895, EC 1.3.98.3). Catalysed by oxygen-independent coproporphyrinogen III oxidase: hemN (CTL0115).
9) Protoporphyrinogen IX <=> Protoporphyrin. Protoporphyrinogen IX + 3 Oxygen <=> Protoporphyrin + 3 Hydrogen peroxide (R03222, EC 1.3.3.4). Catalysed by protoporphyrinogen/coproporphyrinogen III oxidase: hemG (CTL0114).
10) Protoporphyrin <=> Heme. Protoporphyrin + Fe2+ <=> Heme + 2 H+ (R00310, EC 4.98.1.1). Catalysed by protoporphyrin/coproporphyrin ferrochelatase: hemZ (CTL0746).

## Reaction sequence 4 (genes listed for only part of it)
1) GTP <=> 2,5-Diamino-6-(5-phospho-D-ribosylamino)pyrimidin-4(3H)-one. GTP + 4 H2O <=> Formate + 2,5-Diamino-6-(5-phospho-D-ribosylamino)pyrimidin-4(3H)-one + 2 Orthophosphate (R00425, EC 3.5.4.25). Catalysed by 3,4-dihydroxy 2-butanone 4-phosphate synthase / GTP cyclohydrolase II: ribA (CTL0100).
2) 2,5-Diamino-6-(5-phospho-D-ribosylamino)pyrimidin-4(3H)-one <=> Dihydroneopterin phosphate. 2,5-Diamino-6-(5-phospho-D-ribosylamino)pyrimidin-4(3H)-one <=> Dihydroneopterin phosphate + H2O (R11072, EC 4.2.1.160). Catalysed by 2,5-diamino-6-(5-phospho-D-ribosylamino)pyrimidin-4(3H)-one isomerase/dehydratase: trpC (CTL0581).
3) Dihydroneopterin phosphate <=> 7,8-Dihydroneopterin. Reaction R04621. No gene is listed for this step.
4) 7,8-Dihydroneopterin <=> 6-(Hydroxymethyl)-7,8-dihydropterin. 7,8-Dihydroneopterin <=> Glycolaldehyde + 6-(Hydroxymethyl)-7,8-dihydropterin (R03504, EC 4.1.2.25). Catalysed by 7,8-dihydroneopterin aldolase/epimerase/oxygenase: folX (CTL0878).
5) 6-(Hydroxymethyl)-7,8-dihydropterin <=> 6-Hydroxymethyl-7,8-dihydropterin diphosphate. ATP + 6-(Hydroxymethyl)-7,8-dihydropterin <=> AMP + 6-Hydroxymethyl-7,8-dihydropterin diphosphate (R03503, EC 2.7.6.3). Catalysed by 2-amino-4-hydroxy-6-hydroxymethyldihydropteridine diphosphokinase / dihydropteroate synthase: folP (CTL0877).
6) From the product of step 4: 6-(Hydroxymethyl)-7,8-dihydropterin <=> Dihydropteroate. 6-(Hydroxymethyl)-7,8-dihydropterin + 4-Aminobenzoate <=> Dihydropteroate + H2O (R03066, EC 2.5.1.15). Catalysed by 2-amino-4-hydroxy-6-hydroxymethyldihydropteridine diphosphokinase / dihydropteroate synthase: folP.
7) From the product of step 5: 6-Hydroxymethyl-7,8-dihydropterin diphosphate <=> Dihydropteroate. 6-Hydroxymethyl-7,8-dihydropterin diphosphate + 4-Aminobenzoate <=> Diphosphate + Dihydropteroate (R03067, EC 2.5.1.15). Catalysed by 2-amino-4-hydroxy-6-hydroxymethyldihydropteridine diphosphokinase / dihydropteroate synthase: folP.
8) Dihydropteroate <=> Dihydrofolate. ATP + Dihydropteroate + L-Glutamate <=> ADP + Orthophosphate + Dihydrofolate (R02237, EC 6.3.2.12, 6.3.2.17). Catalysed by dihydrofolate synthase / folylpolyglutamate synthase: CTL0875.
9) Dihydrofolate <=> Tetrahydrofolate. Tetrahydrofolate + NAD+ <=> Dihydrofolate + NADH + H+ (R00936, EC 1.5.1.3). Catalysed by dihydrofolate reductase: folA (CTL0876). Alternatively: Tetrahydrofolate + NADP+ <=> Dihydrofolate + NADPH + H+ (R00939, EC 1.5.1.3). Catalysed by dihydrofolate reductase: folA.

## Reaction sequence 5
1) ADP <=> dADP. dADP + Thioredoxin disulfide + H2O <=> Thioredoxin + ADP (R02017, EC 1.17.4.1). Catalysed by ribonucleoside-diphosphate reductase alpha chain: nrdA (CTL0199); ribonucleoside-diphosphate reductase beta chain: nrdB (CTL0200).
2) dADP <=> dATP. ATP + dADP <=> ADP + dATP (R01137, EC 2.7.4.6). Catalysed by nucleoside-diphosphate kinase: ndk (CTL0762).
3) New starting compound: GDP <=> dGDP. dGDP + Thioredoxin disulfide + H2O <=> GDP + Thioredoxin (R02019, EC 1.17.4.1). Catalysed by ribonucleoside-diphosphate reductase alpha chain: nrdA; ribonucleoside-diphosphate reductase beta chain: nrdB.
4) dGDP <=> dGTP. ATP + dGDP <=> ADP + dGTP (R01857, EC 2.7.4.6). Catalysed by nucleoside-diphosphate kinase: ndk.
5) New starting compound: CDP <=> dCDP. dCDP + Thioredoxin disulfide + H2O <=> Thioredoxin + CDP (R02024, EC 1.17.4.1). Catalysed by ribonucleoside-diphosphate reductase alpha chain: nrdA; ribonucleoside-diphosphate reductase beta chain: nrdB.
6) dCDP <=> dCTP. ATP + dCDP <=> ADP + dCTP (R02326, EC 2.7.4.6). Catalysed by nucleoside-diphosphate kinase: ndk.
7) New starting compound: UDP <=> dUDP. dUDP + Thioredoxin disulfide + H2O <=> Thioredoxin + UDP (R02018, EC 1.17.4.1). Catalysed by ribonucleoside-diphosphate reductase alpha chain: nrdA; ribonucleoside-diphosphate reductase beta chain: nrdB.
8) dUDP <=> dUTP. ATP + dUDP <=> ADP + dUTP (R02331, EC 2.7.4.6). Catalysed by nucleoside-diphosphate kinase: ndk.

## Reaction sequence 6
1) Phosphoenolpyruvate + D-Erythrose 4-phosphate <=> 2-Dehydro-3-deoxy-D-arabino-heptonate 7-phosphate. Phosphoenolpyruvate + D-Erythrose 4-phosphate + H2O <=> 2-Dehydro-3-deoxy-D-arabino-heptonate 7-phosphate + Orthophosphate (R01826, EC 2.5.1.54). Catalysed by 3-deoxy-7-phosphoheptulonate synthase: aroG (CTL0637).
2) 2-Dehydro-3-deoxy-D-arabino-heptonate 7-phosphate <=> 3-Dehydroquinate. 2-Dehydro-3-deoxy-D-arabino-heptonate 7-phosphate <=> 3-Dehydroquinate + Orthophosphate (R03083, EC 4.2.3.4). Catalysed by 3-dehydroquinate synthase: aroB (CTL0623).
3) 3-Dehydroquinate <=> 3-Dehydroshikimate. 3-Dehydroquinate <=> 3-Dehydroshikimate + H2O (R03084, EC 4.2.1.10). Catalysed by 3-dehydroquinate dehydratase / shikimate dehydrogenase: aroE (CTL0624).
4) 3-Dehydroshikimate <=> Shikimate. Shikimate + NADP+ <=> 3-Dehydroshikimate + NADPH + H+ (R02413, EC 1.1.1.25). Catalysed by 3-dehydroquinate dehydratase / shikimate dehydrogenase: aroE.
5) Shikimate <=> Shikimate 3-phosphate. ATP + Shikimate <=> ADP + Shikimate 3-phosphate (R02412, EC 2.7.1.71). Catalysed by shikimate kinase: aroL (CTL0621).
6) Shikimate 3-phosphate <=> 5-O-(1-Carboxyvinyl)-3-phosphoshikimate. Phosphoenolpyruvate + Shikimate 3-phosphate <=> Orthophosphate + 5-O-(1-Carboxyvinyl)-3-phosphoshikimate (R03460, EC 2.5.1.19). Catalysed by 3-phosphoshikimate 1-carboxyvinyltransferase: aroA (CTL0620).
7) 5-O-(1-Carboxyvinyl)-3-phosphoshikimate <=> Chorismate. 5-O-(1-Carboxyvinyl)-3-phosphoshikimate <=> Chorismate + Orthophosphate (R01714, EC 4.2.3.5). Catalysed by chorismate synthase: aroC (CTL0622).

## Reaction sequence 7
1) D-Fructose 6-phosphate <=> D-Glucosamine 6-phosphate. L-Glutamine + D-Fructose 6-phosphate <=> L-Glutamate + D-Glucosamine 6-phosphate (R00768, EC 2.6.1.16). Catalysed by glutamine---fructose-6-phosphate transaminase (isomerizing): glmS (CTL0188).
2) D-Glucosamine 6-phosphate <=> alpha-D-Glucosamine 1-phosphate. alpha-D-Glucosamine 1-phosphate <=> D-Glucosamine 6-phosphate (R02060, EC 5.4.2.10). Catalysed by phosphoglucosamine mutase: CTL0187.
3) alpha-D-Glucosamine 1-phosphate <=> N-Acetyl-alpha-D-glucosamine 1-phosphate. Acetyl-CoA + alpha-D-Glucosamine 1-phosphate <=> CoA + N-Acetyl-alpha-D-glucosamine 1-phosphate (R05332, EC 2.3.1.157). Catalysed by bifunctional UDP-N-acetylglucosamine pyrophosphorylase / glucosamine-1-phosphate N-acetyltransferase: glmU (CTL0893).
4) N-Acetyl-alpha-D-glucosamine 1-phosphate <=> UDP-N-acetyl-alpha-D-glucosamine. UTP + N-Acetyl-alpha-D-glucosamine 1-phosphate <=> Diphosphate + UDP-N-acetyl-alpha-D-glucosamine (R00416, EC 2.7.7.23). Catalysed by UDP-N-acetylglucosamine/UDP-N-acetylgalactosamine diphosphorylase: CTL0084; bifunctional UDP-N-acetylglucosamine pyrophosphorylase / glucosamine-1-phosphate N-acetyltransferase: glmU.
5) UDP-N-acetyl-alpha-D-glucosamine <=> UDP-N-acetyl-3-(1-carboxyvinyl)-D-glucosamine. Phosphoenolpyruvate + UDP-N-acetyl-alpha-D-glucosamine <=> UDP-N-acetyl-3-(1-carboxyvinyl)-D-glucosamine + Orthophosphate (R00660, EC 2.5.1.7). Catalysed by UDP-N-acetylglucosamine 1-carboxyvinyltransferase: murA (CTL0715).
6) UDP-N-acetyl-3-(1-carboxyvinyl)-D-glucosamine <=> UDP-N-acetylmuramate. UDP-N-acetylmuramate + NAD+ <=> UDP-N-acetyl-3-(1-carboxyvinyl)-D-glucosamine + NADH + H+ (R03191, EC 1.3.1.98). Catalysed by UDP-N-acetylmuramate dehydrogenase: murB (CTL0203). Alternatively: UDP-N-acetylmuramate + NADP+ <=> UDP-N-acetyl-3-(1-carboxyvinyl)-D-glucosamine + NADPH + H+ (R03192, EC 1.3.1.98). Catalysed by UDP-N-acetylmuramate dehydrogenase: murB.

## Reaction sequence 8
1) Glycerone phosphate <=> D-Glyceraldehyde 3-phosphate. D-Glyceraldehyde 3-phosphate <=> Glycerone phosphate (R01015, EC 5.3.1.1). Catalysed by triosephosphate isomerase (TIM): tpiS (CTL0582).
2) D-Glyceraldehyde 3-phosphate <=> 3-Phospho-D-glyceroyl phosphate. D-Glyceraldehyde 3-phosphate + Orthophosphate + NAD+ <=> 3-Phospho-D-glyceroyl phosphate + NADH + H+ (R01061, EC 1.2.1.12). Catalysed by glyceraldehyde 3-phosphate dehydrogenase (phosphorylating): gapA (CTL0767).
3) 3-Phospho-D-glyceroyl phosphate <=> 3-Phospho-D-glycerate. ATP + 3-Phospho-D-glycerate <=> ADP + 3-Phospho-D-glyceroyl phosphate (R01512, EC 2.7.2.3). Catalysed by phosphoglycerate kinase: pgk (CTL0062).
4) 3-Phospho-D-glycerate <=> 2-Phospho-D-glycerate. 2-Phospho-D-glycerate <=> 3-Phospho-D-glycerate (R01518, EC 5.4.2.11). Catalysed by 2,3-bisphosphoglycerate-dependent phosphoglycerate mutase: pgmA (CTL0091).
5) 2-Phospho-D-glycerate <=> Phosphoenolpyruvate. 2-Phospho-D-glycerate <=> Phosphoenolpyruvate + H2O (R00658, EC 4.2.1.11). Catalysed by enolase 1/2/3: eno (CTL0850).
6) Phosphoenolpyruvate <=> Pyruvate. ATP + Pyruvate <=> ADP + Phosphoenolpyruvate (R00200, EC 2.7.1.40). Catalysed by pyruvate kinase: pykF (CTL0586).

## Reaction sequence 9
1) UMP <=> UDP. ATP + UMP <=> ADP + UDP (R00158, EC 2.7.4.22). Catalysed by uridylate kinase: pyrH (CTL0047).
2) UDP <=> UTP. ATP + UDP <=> ADP + UTP (R00156, EC 2.7.4.6). Catalysed by nucleoside-diphosphate kinase: ndk.
3) UTP <=> CTP. ATP + UTP + Ammonia <=> ADP + Orthophosphate + CTP (R00571, EC 6.3.4.2). Catalysed by CTP synthase: pyrG (CTL0435). Alternatively: ATP + UTP + L-Glutamine + H2O <=> ADP + Orthophosphate + CTP + L-Glutamate (R00573, EC 6.3.4.2). Catalysed by CTP synthase: pyrG.
4) CTP <=> CDP. ATP + CDP <=> ADP + CTP (R00570, EC 2.7.4.6). Catalysed by nucleoside-diphosphate kinase: ndk.

## Reaction sequence 10 (genes listed for only part of it)
1) Acetyl-CoA <=> Malonyl-CoA. ATP + Acetyl-CoA + HCO3- <=> ADP + Orthophosphate + Malonyl-CoA (R00742, EC 6.4.1.2). Catalysed by acetyl-CoA carboxylase, biotin carboxylase subunit: accC (CTL0379); acetyl-CoA carboxylase carboxyl transferase subunit alpha: accA (CTL0517); acetyl-CoA carboxylase carboxyl transferase subunit beta: accD (CTL0545); acetyl-CoA carboxylase biotin carboxyl carrier protein: accB (CTL0378).
2) Malonyl-CoA <=> Malonyl-[acyl-carrier protein]. Malonyl-CoA + Acyl-carrier protein <=> CoA + Malonyl-[acyl-carrier protein] (R01626, EC 2.3.1.39). Catalysed by [acyl-carrier-protein] S-malonyltransferase: fabD (CTL0490).
3) From the substrate of step 1: Acetyl-CoA <=> Acetyl-[acyl-carrier protein]. Reaction R01624. No gene is listed for this step.
4) Acetyl-[acyl-carrier protein] + Malonyl-[acyl-carrier protein] <=> Acetoacetyl-[acp]. Reaction R04355 (fabF), as in step 1 of reaction sequence 1.
* Alternative to steps 3-4: Acetyl-CoA + Malonyl-[acyl-carrier protein] <=> Acetoacetyl-[acp]. Acetyl-CoA + Malonyl-[acyl-carrier protein] <=> Acetoacetyl-[acp] + CoA + CO2 (R10707, EC 2.3.1.180). Catalysed by 3-oxoacyl-[acyl-carrier-protein] synthase III: fabH (CTL0491).

## Reaction sequence 11
1) Phosphatidate <=> CDP-diacylglycerol. CTP + Phosphatidate <=> Diphosphate + CDP-diacylglycerol (R01799, EC 2.7.7.41). Catalysed by phosphatidate cytidylyltransferase: cdsA (CTL0711).
2) CDP-diacylglycerol <=> Phosphatidylserine. CDP-diacylglycerol + L-Serine <=> CMP + Phosphatidylserine (R01800, EC 2.7.8.8). Catalysed by CDP-diacylglycerol---serine O-phosphatidyltransferase: pssA (CTL0198).
3) Phosphatidylserine <=> Phosphatidylethanolamine. Phosphatidylserine <=> Phosphatidylethanolamine + CO2 (R02055, EC 4.1.1.65). Catalysed by phosphatidylserine decarboxylase: psdD (CTL0068).

## Reaction sequence 12 (genes listed for only part of it)
1) D-Glucose 1-phosphate <=> UDP-glucose. Reaction R00289. No gene is listed for this step.
2) UDP-glucose <=> Amylose. Reaction R00292. No gene is listed for this step.
3) From the substrate of step 1: D-Glucose 1-phosphate <=> ADP-glucose. ATP + D-Glucose 1-phosphate <=> Diphosphate + ADP-glucose (R00948, EC 2.7.7.27). Catalysed by glucose-1-phosphate adenylyltransferase: glgC (CTL0750).
4) ADP-glucose <=> Amylose. ADP-glucose + Amylose <=> ADP + Amylose (R02421, EC 2.4.1.21). Catalysed by starch synthase: glgA (CTL0167).
5) Amylose <=> Starch (R02110, EC 2.4.1.18). Catalysed by 1,4-alpha-glucan branching enzyme: glgB (CTL0245).

## Reaction sequence 13 (genes listed for only part of it)
1) CO2 + D-Ribulose 1,5-bisphosphate <=> 3-Phospho-D-glycerate. Reaction R00024. No gene is listed for this step.
2) 3-Phospho-D-glycerate <=> 3-Phospho-D-glyceroyl phosphate. Reaction R01512 (pgk), as in step 3 of reaction sequence 8.
3) 3-Phospho-D-glyceroyl phosphate <=> D-Glyceraldehyde 3-phosphate. Reaction R01061 (gapA), as in step 2 of reaction sequence 8.
4) D-Glyceraldehyde 3-phosphate <=> Glycerone phosphate. Reaction R01015 (tpiS), as in step 1 of reaction sequence 8.
5) D-Glyceraldehyde 3-phosphate + Glycerone phosphate <=> D-Fructose 1,6-bisphosphate. D-Fructose 1,6-bisphosphate <=> Glycerone phosphate + D-Glyceraldehyde 3-phosphate (R01068, EC 4.1.2.13). Catalysed by fructose-bisphosphate aldolase, class I: dhnA (CTL0467).
6) D-Fructose 1,6-bisphosphate <=> D-Fructose 6-phosphate. Reaction R00762. No gene is listed for this step.
7) D-Fructose 6-phosphate + D-Glyceraldehyde 3-phosphate <=> D-Erythrose 4-phosphate + D-Xylulose 5-phosphate. Reaction R01067 (tktB), as in step 8 of reaction sequence 2.
8) D-Erythrose 4-phosphate + Glycerone phosphate <=> Sedoheptulose 1,7-bisphosphate. Sedoheptulose 1,7-bisphosphate <=> Glycerone phosphate + D-Erythrose 4-phosphate (R01829, EC 4.1.2.13). Catalysed by fructose-bisphosphate aldolase, class I: dhnA.
9) From the product of step 7: D-Erythrose 4-phosphate + D-Fructose 6-phosphate <=> Sedoheptulose 7-phosphate + D-Glyceraldehyde 3-phosphate. Reaction R08575 (tal), as in step 7 of reaction sequence 2.
10) From the product of step 8: Sedoheptulose 1,7-bisphosphate <=> Sedoheptulose 7-phosphate. Reaction R01845. No gene is listed for this step.
11) Sedoheptulose 7-phosphate + D-Glyceraldehyde 3-phosphate <=> D-Ribose 5-phosphate + D-Xylulose 5-phosphate. Reaction R01641 (tktB), as in step 6 of reaction sequence 2.
12) D-Ribose 5-phosphate <=> D-Ribulose 5-phosphate. Reaction R01056 (rpiA), as in step 5 of reaction sequence 2.
13) From the product of step 11: D-Xylulose 5-phosphate <=> D-Ribulose 5-phosphate. Reaction R01529 (araD), as in step 4 of reaction sequence 2.
14) D-Ribulose 5-phosphate <=> D-Ribulose 1,5-bisphosphate. Reaction R01523. No gene is listed for this step.

## Reaction sequence 14
1) GTP <=> 2,5-Diamino-6-(5-phospho-D-ribosylamino)pyrimidin-4(3H)-one. Reaction R00425 (ribA), as in step 1 of reaction sequence 4.
2) 2,5-Diamino-6-(5-phospho-D-ribosylamino)pyrimidin-4(3H)-one <=> 5-Amino-6-(5'-phosphoribosylamino)uracil. 2,5-Diamino-6-(5-phospho-D-ribosylamino)pyrimidin-4(3H)-one + H2O <=> 5-Amino-6-(5'-phosphoribosylamino)uracil + Ammonia (R03459, EC 3.5.4.26). Catalysed by diaminohydroxyphosphoribosylaminopyrimidine deaminase / 5-amino-6-(5-phosphoribosylamino)uracil reductase: ribD (CTL0099).
3) 5-Amino-6-(5'-phosphoribosylamino)uracil <=> 5-Amino-6-(5'-phospho-D-ribitylamino)uracil. 5-Amino-6-(5'-phospho-D-ribitylamino)uracil + NADP+ <=> 5-Amino-6-(5'-phosphoribosylamino)uracil + NADPH + H+ (R03458, EC 1.1.1.193). Catalysed by diaminohydroxyphosphoribosylaminopyrimidine deaminase / 5-amino-6-(5-phosphoribosylamino)uracil reductase: ribD.

Name of this pathway: Metabolic pathways - Chlamydia trachomatis L2/434/Bu
KEGG pathway ctb01100
Class: Pathway map
